Murein Biosynthesis in an organism or community that the file does not name
Subsystem of ZS_bin_23_pep (JianfengLiu1/Biohydrogen_GEMs_iMeta), a genome-scale metabolic model of an organism or community that the file does not name. It holds 4 reactions and 4 genes.
The model file names no subsystems; reactions are grouped by the subsystem or pathway that their identifiers have in BiGG, VMH, KEGG or MetaCyc, so a group may be only a fragment of its pathway.

1. N-Acetylneuraminate pyruvate-lyase (ACNPLYS), EC 2.5.1.56
   N-Acetyl-D-mannosamine + H2O + Phosphoenolpyruvate <=> N-Acetylneuraminate + Phosphate  (cytosol)

2. Murein polymerizing transglycosylase (MPTG)
   2 Undecaprenyl-diphospho-N-acetylmuramoyl-(N-acetylglucosamine)-L-ala-D-glu-meso-2,6-diaminopimeloyl-D-ala-D-ala [cytosol] => 2 H+ [cytosol] + Two linked disacharide pentapeptide murein units (uncrosslinked, middle of chain) [periplasm] + 2 Undecaprenyl diphosphate [cytosol]
   Genes: ZS_bin_23_GM001010 or ZS_bin_23_GM001014 or ZS_bin_23_GM001303

3. Murein crosslinking transpeptidase 1B:(A2pm->A2pm) (periplasm) (MCTP1Bpp)
   Two linked disacharide pentapeptide murein units (uncrosslinked, middle of chain) => D-Alanyl-D-alanine + Two disacharide linked murein units, pentapeptide corsslinked tripeptide (A2pm->A2pm) (middle of chain)  (periplasm)
   Genes: ZS_bin_23_GM001324

4. Murein L,D-carboxypeptidase (murein5px3p) (periplasm) (MLDCP3App), EC 3.4.17.13
   H2O + Two disacharide linked murein units, pentapeptide corsslinked tripeptide (A2pm->A2pm) (middle of chain) => D-Alanyl-D-alanine + Two disacharide linked murein units, tripeptide crosslinked tripeptide (A2pm->A2pm) (middle of chain)  (periplasm)

Genes: ZS_bin_23_GM001324, ZS_bin_23_GM001010, ZS_bin_23_GM001014, ZS_bin_23_GM001303